A KEGG organism pathway
Organism: Mycobacterium tuberculosis HKBS1 (Prokaryotes > Bacteria > Actinomycetota > Mycobacterium)
Projected from a reference pathway through KEGG orthologs, so not all of it need apply to this organism.

[Reaction sequence 1]
1. Phosphatidate => CDP-diacylglycerol. CTP + Phosphatidate <=> Diphosphate + CDP-diacylglycerol (R01799, EC 2.7.7.41). Catalysed by phosphatidate cytidylyltransferase: cdsA (HKBS1_3033).
2. CDP-diacylglycerol => Phosphatidylserine. CDP-diacylglycerol + L-Serine <=> CMP + Phosphatidylserine (R01800, EC 2.7.8.8). Catalysed by CDP-diacylglycerol---serine O-phosphatidyltransferase: pssA (HKBS1_0453).
3. Phosphatidylserine => Phosphatidylethanolamine. Phosphatidylserine <=> Phosphatidylethanolamine + CO2 (R02055, EC 4.1.1.65). Catalysed by phosphatidylserine decarboxylase: psd (HKBS1_0454).

[Further reactions]
1,2-Diacyl-sn-glycerol => Phosphatidate. ATP + 1,2-Diacyl-sn-glycerol <=> ADP + Phosphatidate (R02240, EC 2.7.1.107). Catalysed by diacylglycerol kinase (ATP): HKBS1_2382.
Phosphatidylcholine => Choline phosphate + 1,2-Diacyl-sn-glycerol. Phosphatidylcholine + H2O <=> 1,2-Diacyl-sn-glycerol + Choline phosphate (R01312, EC 3.1.4.3). Catalysed by phospholipase C: plcC (HKBS1_2484), plcB (HKBS1_2485), plcA (HKBS1_2486).
sn-Glycero-3-phosphocholine => sn-Glycerol 3-phosphate + Choline. sn-Glycero-3-phosphocholine + H2O <=> Choline + sn-Glycerol 3-phosphate (R01030, EC 3.1.4.46). Catalysed by glycerophosphoryl diester phosphodiesterase: glpQ2 (HKBS1_0334), glpQ1 (HKBS1_4067).
sn-Glycerol 3-phosphate <=> Glycerone phosphate. sn-Glycerol 3-phosphate + NAD+ <=> Glycerone phosphate + NADH + H+ (R00842, EC 1.1.1.94). Catalysed by glycerol-3-phosphate dehydrogenase (NAD(P)+): HKBS1_0588, gpdA2 (HKBS1_3139).
1-Acyl-sn-glycerol 3-phosphate => Phosphatidate. Phosphatidate + CoA <=> 1-Acyl-sn-glycerol 3-phosphate + Acyl-CoA (R02241, EC 2.3.1.51). Catalysed by 1-acyl-sn-glycerol-3-phosphate acyltransferase: HKBS1_2307.
sn-Glycerol 3-phosphate <=> Glycerone phosphate. sn-Glycerol 3-phosphate + NADP+ <=> Glycerone phosphate + NADPH + H+ (R00844, EC 1.1.1.94). Catalysed by glycerol-3-phosphate dehydrogenase (NAD(P)+): HKBS1_0588, gpdA2.
sn-Glycerol 3-phosphate <=> Glycerone phosphate. sn-Glycerol 3-phosphate + FAD <=> Glycerone phosphate + FADH2 (R00848, EC 1.1.5.3). Catalysed by glycerol-3-phosphate dehydrogenase: glpD1 (HKBS1_2379), glpD2 (HKBS1_3490).
sn-Glycerol 3-phosphate => 1-Acyl-sn-glycerol 3-phosphate. sn-Glycerol 3-phosphate + Acyl-CoA <=> 1-Acyl-sn-glycerol 3-phosphate + CoA (R00851, EC 2.3.1.15). Catalysed by glycerol-3-phosphate O-acyltransferase: HKBS1_1656, plsB2 (HKBS1_2626).
Phosphatidylethanolamine => Ethanolamine phosphate + 1,2-Diacyl-sn-glycerol. Phosphatidylethanolamine + H2O <=> 1,2-Diacyl-sn-glycerol + Ethanolamine phosphate (R02052, EC 3.1.4.3). Catalysed by phospholipase C: plcC, plcB, plcA.
sn-Glycero-3-phosphoethanolamine => Ethanolamine + sn-Glycerol 3-phosphate. sn-Glycero-3-phosphoethanolamine + H2O <=> Ethanolamine + sn-Glycerol 3-phosphate (R01470, EC 3.1.4.46). Catalysed by glycerophosphoryl diester phosphodiesterase: glpQ2, glpQ1.
CDP-diacylglycerol => Phosphatidate. CDP-diacylglycerol + H2O <=> CMP + Phosphatidate (R01797, EC 3.6.1.26). Catalysed by CDP-diacylglycerol pyrophosphatase: cdh (HKBS1_2416).
CDP-diacylglycerol => Phosphatidylglycerophosphate. CDP-diacylglycerol + sn-Glycerol 3-phosphate <=> CMP + Phosphatidylglycerophosphate (R01801, EC 2.7.8.5). Catalysed by CDP-diacylglycerol---glycerol-3-phosphate 3-phosphatidyltransferase: pgsA3 (HKBS1_2897).
Phosphatidylglycerol => 1,2-Diacyl-sn-glycerol + 1,2-Diacyl-sn-glycerol. Phosphatidylglycerol + H2O <=> 1,2-Diacyl-sn-glycerol + sn-Glycerol 3-phosphate (R02027, EC 3.1.4.3). Catalysed by phospholipase C: plcC, plcB, plcA.
CDP-diacylglycerol + Phosphatidylglycerol => Cardiolipin. Phosphatidylglycerol + CDP-diacylglycerol <=> Cardiolipin + CMP (R02030, EC 2.7.8.41). Catalysed by cardiolipin synthase (CMP-forming): pgsA2 (HKBS1_1915).

This pathway is Glycerophospholipid metabolism - Mycobacterium tuberculosis HKBS1.
KEGG pathway mtq00564
Class: Metabolism > Lipid metabolism

[Modules complete in this genome]
Phosphatidylethanolamine (PE) biosynthesis, PA => PS => PE (M00093)
